A KEGG organism pathway
Organism: Planctopirus ephydatiae (Prokaryotes > Bacteria > Planctomycetota > Planctopirus) (part 3 of 6)
The steps and any description are KEGG's general ones. This genome's genes are matched to them by orthology.

[Reaction sequence 38]
1) L-Proline <=> (S)-1-Pyrroline-5-carboxylate. L-Proline + Quinone <=> (S)-1-Pyrroline-5-carboxylate + Hydroquinone (R01253, EC 1.5.5.2). Catalysed by RHH-type transcriptional regulator, proline utilization regulon repressor / proline dehydrogenase / delta 1-pyrroline-5-carboxylate dehydrogenase: rocA1 (Spb1_07310), putA (Spb1_25220).
2) (S)-1-Pyrroline-5-carboxylate <=> L-Glutamate 5-semialdehyde. L-Glutamate 5-semialdehyde <=> (S)-1-Pyrroline-5-carboxylate + H2O (R03314). Non-enzymatic.
3) L-Glutamate 5-semialdehyde <=> L-Glutamate. L-Glutamate 5-semialdehyde + NADP+ + H2O <=> L-Glutamate + NADPH + H+ (R13148, EC 1.2.1.88). Catalysed by RHH-type transcriptional regulator, proline utilization regulon repressor / proline dehydrogenase / delta 1-pyrroline-5-carboxylate dehydrogenase: rocA1, putA.

[Reaction sequence 39]
1) UDP-glucose <=> UDP-glucuronate. UDP-glucose + H2O + 2 NAD+ <=> UDP-glucuronate + 2 NADH + 2 H+ (R00286, EC 1.1.1.22). Catalysed by UDPglucose 6-dehydrogenase: tuaD (Spb1_02380).
2) UDP-glucuronate <=> UDP-D-galacturonate (R01385, EC 5.1.3.6). Catalysed by UDP-glucuronate 4-epimerase: rfbB_2 (Spb1_02370).

[Reaction sequence 40 (genes listed for only part of it)]
1) GTP <=> Formamidopyrimidine nucleoside triphosphate. Reaction R00428 (folE), as in step 1 of reaction sequence 12.
2) Formamidopyrimidine nucleoside triphosphate <=> 2,5-Diaminopyrimidine nucleoside triphosphate. Reaction R05046 (folE), as in step 2 of reaction sequence 12.
3) 2,5-Diaminopyrimidine nucleoside triphosphate <=> 2,5-Diamino-6-(5'-triphosphoryl-3',4'-trihydroxy-2'-oxopentyl)-amino-4-oxopyrimidine. Reaction R05048 (folE), as in step 3 of reaction sequence 12.
4) 2,5-Diamino-6-(5'-triphosphoryl-3',4'-trihydroxy-2'-oxopentyl)-amino-4-oxopyrimidine <=> 7,8-Dihydroneopterin 3'-triphosphate. Reaction R04639 (folE), as in step 4 of reaction sequence 12.
5) 7,8-Dihydroneopterin 3'-triphosphate <=> Dihydroneopterin phosphate. Reaction R04638. No gene is listed for this step.
6) Dihydroneopterin phosphate <=> 7,8-Dihydroneopterin. Reaction R04621. No gene is listed for this step.
- Alternative to steps 5-6: 7,8-Dihydroneopterin 3'-triphosphate <=> 7,8-Dihydroneopterin. 7,8-Dihydroneopterin 3'-triphosphate + 3 H2O <=> 7,8-Dihydroneopterin + 3 Orthophosphate (R04620, EC 3.1.3.1). Catalysed by alkaline phosphatase: phoA (Spb1_38900); alkaline phosphatase D: phoD_1 (Spb1_21520), phoD_2 (Spb1_25480), phoD_3 (Spb1_37740), precursor.
7) 7,8-Dihydroneopterin <=> 6-(Hydroxymethyl)-7,8-dihydropterin. Reaction R03504. No gene is listed for this step.
8) 6-(Hydroxymethyl)-7,8-dihydropterin <=> 6-Hydroxymethyl-7,8-dihydropterin diphosphate. ATP + 6-(Hydroxymethyl)-7,8-dihydropterin <=> AMP + 6-Hydroxymethyl-7,8-dihydropterin diphosphate (R03503, EC 2.7.6.3). Catalysed by 2-amino-4-hydroxy-6-hydroxymethyldihydropteridine diphosphokinase: folK (Spb1_15490).
9) From the product of step 7: 6-(Hydroxymethyl)-7,8-dihydropterin <=> Dihydropteroate. 6-(Hydroxymethyl)-7,8-dihydropterin + 4-Aminobenzoate <=> Dihydropteroate + H2O (R03066, EC 2.5.1.15). Catalysed by dihydropteroate synthase: folP (Spb1_27480).
10) From the product of step 8: 6-Hydroxymethyl-7,8-dihydropterin diphosphate <=> Dihydropteroate. 6-Hydroxymethyl-7,8-dihydropterin diphosphate + 4-Aminobenzoate <=> Diphosphate + Dihydropteroate (R03067, EC 2.5.1.15). Catalysed by dihydropteroate synthase: folP.
11) Dihydropteroate <=> Dihydrofolate. ATP + Dihydropteroate + L-Glutamate <=> ADP + Orthophosphate + Dihydrofolate (R02237, EC 6.3.2.12, 6.3.2.17). Catalysed by dihydrofolate synthase / folylpolyglutamate synthase: Spb1_13730.
12) Dihydrofolate <=> Tetrahydrofolate. Reaction R00936 or R00939. No gene is listed for this step.

[Reaction sequence 41 (genes listed for only part of it)]
1) UDP-N-acetyl-alpha-D-glucosamine <=> UDP-3-O-(3-hydroxytetradecanoyl)-N-acetylglucosamine. (3R)-3-Hydroxytetradecanoyl-[acyl-carrier protein] + UDP-N-acetyl-alpha-D-glucosamine <=> Acyl-carrier protein + UDP-3-O-(3-hydroxytetradecanoyl)-N-acetylglucosamine (R04567, EC 2.3.1.129). Catalysed by UDP-N-acetylglucosamine acyltransferase: lpxA (Spb1_16900).
2) UDP-3-O-(3-hydroxytetradecanoyl)-N-acetylglucosamine <=> UDP-3-O-(3-hydroxytetradecanoyl)-D-glucosamine. UDP-3-O-(3-hydroxytetradecanoyl)-N-acetylglucosamine + H2O <=> UDP-3-O-(3-hydroxytetradecanoyl)-D-glucosamine + Acetate (R04587, EC 3.5.1.108). Catalysed by UDP-3-O-[3-hydroxymyristoyl] N-acetylglucosamine deacetylase: lpxC (Spb1_16910).
3) UDP-3-O-(3-hydroxytetradecanoyl)-D-glucosamine <=> UDP-2,3-bis(3-hydroxytetradecanoyl)glucosamine. UDP-3-O-(3-hydroxytetradecanoyl)-D-glucosamine + (3R)-3-Hydroxytetradecanoyl-[acyl-carrier protein] <=> UDP-2,3-bis(3-hydroxytetradecanoyl)glucosamine + Acyl-carrier protein (R04550, EC 2.3.1.191). Catalysed by UDP-3-O-[3-hydroxymyristoyl] glucosamine N-acyltransferase: lpxD (Spb1_31440).
4) UDP-2,3-bis(3-hydroxytetradecanoyl)glucosamine <=> Lipid X. UDP-2,3-bis(3-hydroxytetradecanoyl)glucosamine + H2O <=> UMP + Lipid X (R04549, EC 3.6.1.54). Catalysed by UDP-2,3-diacylglucosamine hydrolase: Spb1_31430.
5) UDP-2,3-bis(3-hydroxytetradecanoyl)glucosamine + Lipid X <=> Lipid A disaccharide. UDP-2,3-bis(3-hydroxytetradecanoyl)glucosamine + Lipid X <=> UDP + Lipid A disaccharide (R04606, EC 2.4.1.182). Catalysed by lipid-A-disaccharide synthase: Spb1_17170.
6) Lipid A disaccharide <=> 2,3,2'3'-Tetrakis(3-hydroxytetradecanoyl)-D-glucosaminyl-1,6-beta-D-glucosamine 1,4'-bisphosphate. ATP + Lipid A disaccharide <=> ADP + 2,3,2'3'-Tetrakis(3-hydroxytetradecanoyl)-D-glucosaminyl-1,6-beta-D-glucosamine 1,4'-bisphosphate (R04657, EC 2.7.1.130). Catalysed by tetraacyldisaccharide 4'-kinase: lpxK (Spb1_09220).
7) 2,3,2'3'-Tetrakis(3-hydroxytetradecanoyl)-D-glucosaminyl-1,6-beta-D-glucosamine 1,4'-bisphosphate <=> 3-Deoxy-D-manno-octulosonyl-lipid IV(A). 2,3,2'3'-Tetrakis(3-hydroxytetradecanoyl)-D-glucosaminyl-1,6-beta-D-glucosamine 1,4'-bisphosphate + CMP-3-deoxy-D-manno-octulosonate <=> 3-Deoxy-D-manno-octulosonyl-lipid IV(A) + CMP (R04658, EC 2.4.99.12). Catalysed by 3-deoxy-D-manno-octulosonic-acid transferase: waaA (Spb1_31500).
8) 3-Deoxy-D-manno-octulosonyl-lipid IV(A) <=> KDO2-lipid IVA. 3-Deoxy-D-manno-octulosonyl-lipid IV(A) + CMP-3-deoxy-D-manno-octulosonate <=> KDO2-lipid IVA + CMP (R05074, EC 2.4.99.13). Catalysed by 3-deoxy-D-manno-octulosonic-acid transferase: waaA.
9) KDO2-lipid IVA <=> Lauroyl-KDO2-lipid IV(A). Dodecanoyl-[acyl-carrier protein] + KDO2-lipid IVA <=> Lauroyl-KDO2-lipid IV(A) + Acyl-carrier protein (R05146, EC 2.3.1.241). Catalysed by Kdo2-lipid IVA lauroyltransferase/acyltransferase: htrB (Spb1_27050).
10) Lauroyl-KDO2-lipid IV(A) <=> KDO2-lipid A. Reaction R05075. No gene is listed for this step.

[Reaction sequence 42 (genes listed for only part of it)]
1) L-Glutamate <=> L-Glutamyl-tRNA(Glu). tRNA(Glu) + L-Glutamate + ATP <=> L-Glutamyl-tRNA(Glu) + Diphosphate + AMP (R05578, EC 6.1.1.17). Catalysed by glutamyl-tRNA synthetase: gltX (Spb1_34250), gltX2 (Spb1_40600).
2) L-Glutamyl-tRNA(Glu) <=> (S)-4-Amino-5-oxopentanoate. Reaction R04109 (hemA), as in step 1 of reaction sequence 9.
3) (S)-4-Amino-5-oxopentanoate <=> 5-Aminolevulinate. Reaction R02272 (hemL), as in step 2 of reaction sequence 9.
4) 5-Aminolevulinate <=> Porphobilinogen. Reaction R00036 (hemB), as in step 3 of reaction sequence 9.
5) Porphobilinogen <=> Hydroxymethylbilane. Reaction R00084 (hemC), as in step 4 of reaction sequence 9.
6) Hydroxymethylbilane <=> Uroporphyrinogen III. Reaction R03165 (Spb1_30660, nasF), as in step 5 of reaction sequence 9.
7) Uroporphyrinogen III <=> Coproporphyrinogen III. Reaction R03197 (hemE), as in step 6 of reaction sequence 9.
8) Coproporphyrinogen III <=> Protoporphyrinogen IX. Reaction R03220 or R06895. No gene is listed for this step.
9) Protoporphyrinogen IX <=> Protoporphyrin. Protoporphyrinogen IX + 3 Oxygen <=> Protoporphyrin + 3 Hydrogen peroxide (R03222, EC 1.3.3.4). Catalysed by protoporphyrinogen/coproporphyrinogen III oxidase: hemY.
10) Protoporphyrin <=> Heme. Protoporphyrin + Fe2+ <=> Heme + 2 H+ (R00310, EC 4.98.1.1). Catalysed by protoporphyrin/coproporphyrin ferrochelatase: hemH.

[Reaction sequence 43 (genes listed for only part of it)]
1) Malonyl-[acyl-carrier protein] <=> Malonyl-[acp] methyl ester. Reaction R09543. No gene is listed for this step.
2) Malonyl-[acp] methyl ester <=> 3-Ketoglutaryl-[acp] methyl ester. Malonyl-[acp] methyl ester + Malonyl-[acyl-carrier protein] <=> 3-Ketoglutaryl-[acp] methyl ester + CO2 + Acyl-carrier protein (R10115, EC 2.3.1.179, 2.3.1.41). Catalysed by 3-oxoacyl-[acyl-carrier-protein] synthase I: fabB_1, fabB_2; 3-oxoacyl-[acyl-carrier-protein] synthase II: Spb1_02820, fabF_1, fabF_2, fabF_3, fabF_4, fabF_5, fabF_6.
3) 3-Ketoglutaryl-[acp] methyl ester <=> 3-Hydroxyglutaryl-[acp] methyl ester. 3-Ketoglutaryl-[acp] methyl ester + NADPH + H+ <=> 3-Hydroxyglutaryl-[acp] methyl ester + NADP+ (R10116, EC 1.1.1.100). Catalysed by 3-oxoacyl-[acyl-carrier protein] reductase: fabG_1, fabG_3, fabG_4, fabG_5, fabG_6.
4) 3-Hydroxyglutaryl-[acp] methyl ester <=> Enoylglutaryl-[acp] methyl ester. 3-Hydroxyglutaryl-[acp] methyl ester <=> Enoylglutaryl-[acp] methyl ester + H2O (R10117, EC 4.2.1.59). Catalysed by 3-hydroxyacyl-[acyl-carrier-protein] dehydratase: fabZ_1, fabZ_2, fabZ_3.
5) Enoylglutaryl-[acp] methyl ester <=> Glutaryl-[acp] methyl ester. Enoylglutaryl-[acp] methyl ester + NADPH + H+ <=> Glutaryl-[acp] methyl ester + NADP+ (R10118, EC 1.3.1.10). Catalysed by enoyl-[acyl-carrier protein] reductase I: fabI.
6) Glutaryl-[acp] methyl ester <=> 3-Ketopimeloyl-[acp] methyl ester. Glutaryl-[acp] methyl ester + Malonyl-[acyl-carrier protein] <=> 3-Ketopimeloyl-[acp] methyl ester + CO2 + Acyl-carrier protein (R10119, EC 2.3.1.179, 2.3.1.41). Catalysed by 3-oxoacyl-[acyl-carrier-protein] synthase I: fabB_1, fabB_2; 3-oxoacyl-[acyl-carrier-protein] synthase II: Spb1_02820, fabF_1, fabF_2, fabF_3, fabF_4, fabF_5, fabF_6.
7) 3-Ketopimeloyl-[acp] methyl ester <=> 3-Hydroxypimeloyl-[acp] methyl ester. 3-Ketopimeloyl-[acp] methyl ester + NADPH + H+ <=> 3-Hydroxypimeloyl-[acp] methyl ester + NADP+ (R10120, EC 1.1.1.100). Catalysed by 3-oxoacyl-[acyl-carrier protein] reductase: fabG_1, fabG_3, fabG_4, fabG_5, fabG_6.
8) 3-Hydroxypimeloyl-[acp] methyl ester <=> Enoylpimeloyl-[acp] methyl ester. 3-Hydroxypimeloyl-[acp] methyl ester <=> Enoylpimeloyl-[acp] methyl ester + H2O (R10121, EC 4.2.1.59). Catalysed by 3-hydroxyacyl-[acyl-carrier-protein] dehydratase: fabZ_1, fabZ_2, fabZ_3.
9) Enoylpimeloyl-[acp] methyl ester <=> Pimeloyl-[acyl-carrier protein] methyl ester. Enoylpimeloyl-[acp] methyl ester + NADPH + H+ <=> Pimeloyl-[acyl-carrier protein] methyl ester + NADP+ (R10122, EC 1.3.1.10). Catalysed by enoyl-[acyl-carrier protein] reductase I: fabI.
10) Pimeloyl-[acyl-carrier protein] methyl ester <=> Pimeloyl-[acyl-carrier protein]. Pimeloyl-[acyl-carrier protein] methyl ester + H2O <=> Pimeloyl-[acyl-carrier protein] + Methanol (R09725, EC 3.1.1.85). Catalysed by pimeloyl-[acyl-carrier protein] methyl ester esterase: Spb1_33110.

[Reaction sequence 44 (genes listed for only part of it)]
1) GTP <=> 2,5-Diamino-6-(5-phospho-D-ribosylamino)pyrimidin-4(3H)-one. GTP + 4 H2O <=> Formate + 2,5-Diamino-6-(5-phospho-D-ribosylamino)pyrimidin-4(3H)-one + 2 Orthophosphate (R00425, EC 3.5.4.25). Catalysed by 3,4-dihydroxy 2-butanone 4-phosphate synthase / GTP cyclohydrolase II: ribBA (Spb1_30560).
2) 2,5-Diamino-6-(5-phospho-D-ribosylamino)pyrimidin-4(3H)-one <=> 5-Amino-6-(5'-phosphoribosylamino)uracil. 2,5-Diamino-6-(5-phospho-D-ribosylamino)pyrimidin-4(3H)-one + H2O <=> 5-Amino-6-(5'-phosphoribosylamino)uracil + Ammonia (R03459, EC 3.5.4.26). Catalysed by diaminohydroxyphosphoribosylaminopyrimidine deaminase / 5-amino-6-(5-phosphoribosylamino)uracil reductase: ribD (Spb1_00480).
3) 5-Amino-6-(5'-phosphoribosylamino)uracil <=> 5-Amino-6-(5'-phospho-D-ribitylamino)uracil. 5-Amino-6-(5'-phospho-D-ribitylamino)uracil + NADP+ <=> 5-Amino-6-(5'-phosphoribosylamino)uracil + NADPH + H+ (R03458, EC 1.1.1.193). Catalysed by diaminohydroxyphosphoribosylaminopyrimidine deaminase / 5-amino-6-(5-phosphoribosylamino)uracil reductase: ribD.
4) 5-Amino-6-(5'-phospho-D-ribitylamino)uracil <=> 5-Amino-6-(1-D-ribitylamino)uracil. Reaction R07280. No gene is listed for this step.
5) New starting compound: D-Ribulose 5-phosphate <=> L-3,4-Dihydroxybutan-2-one 4-phosphate. D-Ribulose 5-phosphate <=> L-3,4-Dihydroxybutan-2-one 4-phosphate + Formate (R07281, EC 4.1.99.12). Catalysed by 3,4-dihydroxy 2-butanone 4-phosphate synthase / GTP cyclohydrolase II: ribBA.
6) 5-Amino-6-(1-D-ribitylamino)uracil + L-3,4-Dihydroxybutan-2-one 4-phosphate <=> 6,7-Dimethyl-8-(D-ribityl)lumazine. 5-Amino-6-(1-D-ribitylamino)uracil + L-3,4-Dihydroxybutan-2-one 4-phosphate <=> 6,7-Dimethyl-8-(D-ribityl)lumazine + 2 H2O + Orthophosphate (R04457, EC 2.5.1.78). Catalysed by 6,7-dimethyl-8-ribityllumazine synthase: ribH (Spb1_03120).
7) 6,7-Dimethyl-8-(D-ribityl)lumazine <=> Riboflavin. 2 6,7-Dimethyl-8-(D-ribityl)lumazine <=> Riboflavin + 5-Amino-6-(1-D-ribitylamino)uracil (R00066, EC 2.5.1.9). Catalysed by riboflavin synthase: ribE (Spb1_33750).
8) Riboflavin <=> FMN. ATP + Riboflavin <=> ADP + FMN (R00549, EC 2.7.1.26). Catalysed by riboflavin kinase / FMN adenylyltransferase: ribF (Spb1_15010).
9) FMN <=> FAD. ATP + FMN <=> Diphosphate + FAD (R00161, EC 2.7.7.2). Catalysed by riboflavin kinase / FMN adenylyltransferase: ribF.

[Reaction sequence 45]
1) ADP <=> dADP. dADP + Thioredoxin disulfide + H2O <=> Thioredoxin + ADP (R02017, EC 1.17.4.1). Catalysed by ribonucleoside-diphosphate reductase alpha chain: nrdJ (Spb1_39040).
2) dADP <=> dATP. ATP + dADP <=> ADP + dATP (R01137, EC 2.7.4.6). Catalysed by nucleoside-diphosphate kinase: ndk.
3) New starting compound: GDP <=> dGDP. dGDP + Thioredoxin disulfide + H2O <=> GDP + Thioredoxin (R02019, EC 1.17.4.1). Catalysed by ribonucleoside-diphosphate reductase alpha chain: nrdJ.
4) dGDP <=> dGTP. ATP + dGDP <=> ADP + dGTP (R01857, EC 2.7.4.6). Catalysed by nucleoside-diphosphate kinase: ndk.
5) New starting compound: CDP <=> dCDP. dCDP + Thioredoxin disulfide + H2O <=> Thioredoxin + CDP (R02024, EC 1.17.4.1). Catalysed by ribonucleoside-diphosphate reductase alpha chain: nrdJ.
6) dCDP <=> dCTP. ATP + dCDP <=> ADP + dCTP (R02326, EC 2.7.4.6). Catalysed by nucleoside-diphosphate kinase: ndk.
7) New starting compound: UDP <=> dUDP. dUDP + Thioredoxin disulfide + H2O <=> Thioredoxin + UDP (R02018, EC 1.17.4.1). Catalysed by ribonucleoside-diphosphate reductase alpha chain: nrdJ.
8) dUDP <=> dUTP. ATP + dUDP <=> ADP + dUTP (R02331, EC 2.7.4.6). Catalysed by nucleoside-diphosphate kinase: ndk.

[Reaction sequence 46 (genes listed for only part of it)]
1) Acetyl-CoA <=> Pyruvate. Reaction R01196 or R10866. No gene is listed for this step.
2) Pyruvate <=> Phosphoenolpyruvate. ATP + Pyruvate + Orthophosphate <=> AMP + Phosphoenolpyruvate + Diphosphate (R00206, EC 2.7.9.1). Catalysed by pyruvate, orthophosphate dikinase: ppdK (Spb1_32040).
3) Phosphoenolpyruvate <=> Oxaloacetate. Orthophosphate + Oxaloacetate <=> H2O + Phosphoenolpyruvate + CO2 (R00345, EC 4.1.1.31). Catalysed by phosphoenolpyruvate carboxylase: ppc (Spb1_34620).
4) Oxaloacetate <=> (S)-Malate. Reaction R00342 (mdh), as in step 10 of reaction sequence 7.
5) (S)-Malate <=> Fumarate. Reaction R01082 (fumC), as in step 9 of reaction sequence 7.
6) Fumarate <=> Succinate. Reaction R02164 (frdA, frdB, Spb1_32370), as in step 8 of reaction sequence 7.
7) Succinate <=> Succinyl-CoA. Reaction R00405 (sucD_2, sucC), as in step 7 of reaction sequence 7.
8) Succinyl-CoA <=> 2-Oxoglutarate. Reaction R01197. No gene is listed for this step.
9) 2-Oxoglutarate <=> Isocitrate. Reaction R00267. No gene is listed for this step.
10) Isocitrate <=> cis-Aconitate. Reaction R01900 (acn), as in step 2 of reaction sequence 7.
11) cis-Aconitate <=> Citrate. Reaction R01325 (acn), as in step 2 of reaction sequence 7.
12) Citrate <=> (3S)-Citryl-CoA. Reaction R01322. No gene is listed for this step.
13) (3S)-Citryl-CoA <=> Oxaloacetate + Acetyl-CoA. Reaction R00354. No gene is listed for this step.

[Reaction sequence 47 (genes listed for only part of it)]
1) L-Aspartate <=> 4-Phospho-L-aspartate. Reaction R00480 (lysC), as in step 1 of reaction sequence 10.
2) 4-Phospho-L-aspartate <=> L-Aspartate 4-semialdehyde. Reaction R02291 (asd), as in step 2 of reaction sequence 10.
3) L-Aspartate 4-semialdehyde <=> L-Homoserine. L-Homoserine + NAD+ <=> L-Aspartate 4-semialdehyde + NADH + H+ (R01773, EC 1.1.1.3). Catalysed by homoserine dehydrogenase: hom (Spb1_35760). Alternatively: L-Homoserine + NADP+ <=> L-Aspartate 4-semialdehyde + NADPH + H+ (R01775, EC 1.1.1.3). Catalysed by homoserine dehydrogenase: hom.
4) L-Homoserine <=> O-Succinyl-L-homoserine. Succinyl-CoA + L-Homoserine <=> CoA + O-Succinyl-L-homoserine (R01777, EC 2.3.1.46). Catalysed by homoserine O-acetyltransferase/O-succinyltransferase: metX (Spb1_21270).
5) O-Succinyl-L-homoserine <=> L-Cystathionine. Reaction R03260. No gene is listed for this step.
6) From the product of step 3: L-Homoserine <=> O-Phospho-L-homoserine. Reaction R01771. No gene is listed for this step.
7) O-Phospho-L-homoserine <=> L-Cystathionine. Reaction R13363. No gene is listed for this step.
8) L-Cystathionine <=> L-Homocysteine. L-Cystathionine + H2O <=> L-Homocysteine + Ammonia + Pyruvate (R01286, EC 4.4.1.13). Catalysed by cysteine-S-conjugate beta-lyase: metB (Spb1_13950).
9) L-Homocysteine <=> L-Methionine. 5-Methyltetrahydrofolate + L-Homocysteine <=> Tetrahydrofolate + L-Methionine (R00946, EC 2.1.1.13). Catalysed by 5-methyltetrahydrofolate--homocysteine methyltransferase: metH (Spb1_32490).

[Reaction sequence 48 (genes listed for only part of it)]
1) L-Glutamyl-tRNA(Glu) <=> (S)-4-Amino-5-oxopentanoate. Reaction R04109 (hemA), as in step 1 of reaction sequence 9.
2) (S)-4-Amino-5-oxopentanoate <=> 5-Aminolevulinate. Reaction R02272 (hemL), as in step 2 of reaction sequence 9.
3) 5-Aminolevulinate <=> Porphobilinogen. Reaction R00036 (hemB), as in step 3 of reaction sequence 9.
4) Porphobilinogen <=> Hydroxymethylbilane. Reaction R00084 (hemC), as in step 4 of reaction sequence 9.
5) Hydroxymethylbilane <=> Uroporphyrinogen III. Reaction R03165 (Spb1_30660, nasF), as in step 5 of reaction sequence 9.
6) Uroporphyrinogen III <=> Precorrin 2. 2 S-Adenosyl-L-methionine + Uroporphyrinogen III <=> 2 S-Adenosyl-L-homocysteine + Precorrin 2 (R03194, EC 2.1.1.107). Catalysed by uroporphyrinogen III methyltransferase / synthase: nasF.
7) Precorrin 2 <=> Sirohydrochlorin. Reaction R03947. No gene is listed for this step.
8) Sirohydrochlorin <=> Siroheme. Siroheme + 2 H+ <=> Fe2+ + Sirohydrochlorin (R02864, EC 4.99.1.4). Catalysed by sirohydrochlorin ferrochelatase: cbiX (Spb1_36590).

[Reaction sequence 49]
1) L-Glutamine <=> Carbamoyl phosphate. 2 ATP + L-Glutamine + HCO3- + H2O <=> 2 ADP + Orthophosphate + L-Glutamate + Carbamoyl phosphate (R00575, EC 6.3.5.5). Catalysed by carbamoyl-phosphate synthase large subunit: carB (Spb1_11090); carbamoyl-phosphate synthase small subunit: carA (Spb1_28520).
2) Carbamoyl phosphate <=> N-Carbamoyl-L-aspartate. Carbamoyl phosphate + L-Aspartate <=> Orthophosphate + N-Carbamoyl-L-aspartate (R01397, EC 2.1.3.2). Catalysed by aspartate carbamoyltransferase catalytic subunit: pyrB (Spb1_30460).
3) N-Carbamoyl-L-aspartate <=> (S)-Dihydroorotate. (S)-Dihydroorotate + H2O <=> N-Carbamoyl-L-aspartate (R01993, EC 3.5.2.3). Catalysed by dihydroorotase: pyrC_1 (Spb1_10480), pyrC_2 (Spb1_30470).
4) (S)-Dihydroorotate <=> Orotate. (S)-Dihydroorotate + NAD+ <=> Orotate + H+ + NADH (R01869, EC 1.3.1.14). Catalysed by dihydroorotate dehydrogenase electron transfer subunit: pyrK (Spb1_06840); dihydroorotate dehydrogenase (NAD+) catalytic subunit: pyrD (Spb1_16440).
5) Orotate + 5-Phospho-alpha-D-ribose 1-diphosphate <=> Orotidine 5'-phosphate. Orotidine 5'-phosphate + Diphosphate <=> Orotate + 5-Phospho-alpha-D-ribose 1-diphosphate (R01870, EC 2.4.2.10). Catalysed by orotate phosphoribosyltransferase: pyrE (Spb1_22010).
6) Orotidine 5'-phosphate <=> UMP. Orotidine 5'-phosphate <=> UMP + CO2 (R00965, EC 4.1.1.23). Catalysed by orotidine-5'-phosphate decarboxylase: Spb1_36600.

[Reaction sequence 50 (genes listed for only part of it)]
1) D-Fructose 6-phosphate <=> D-Glucosamine 6-phosphate. L-Glutamine + D-Fructose 6-phosphate <=> L-Glutamate + D-Glucosamine 6-phosphate (R00768, EC 2.6.1.16). Catalysed by glutamine---fructose-6-phosphate transaminase (isomerizing): glmS (Spb1_19980).
2) D-Glucosamine 6-phosphate <=> alpha-D-Glucosamine 1-phosphate. Reaction R02060. No gene is listed for this step.
3) alpha-D-Glucosamine 1-phosphate <=> N-Acetyl-alpha-D-glucosamine 1-phosphate. Acetyl-CoA + alpha-D-Glucosamine 1-phosphate <=> CoA + N-Acetyl-alpha-D-glucosamine 1-phosphate (R05332, EC 2.3.1.157). Catalysed by bifunctional UDP-N-acetylglucosamine pyrophosphorylase / glucosamine-1-phosphate N-acetyltransferase: glmU (Spb1_01610).
4) N-Acetyl-alpha-D-glucosamine 1-phosphate <=> UDP-N-acetyl-alpha-D-glucosamine. UTP + N-Acetyl-alpha-D-glucosamine 1-phosphate <=> Diphosphate + UDP-N-acetyl-alpha-D-glucosamine (R00416, EC 2.7.7.23). Catalysed by UDP-N-acetylglucosamine/UDP-N-acetylgalactosamine diphosphorylase: Spb1_05870; bifunctional UDP-N-acetylglucosamine pyrophosphorylase / glucosamine-1-phosphate N-acetyltransferase: glmU.
5) UDP-N-acetyl-alpha-D-glucosamine <=> UDP-N-acetyl-3-(1-carboxyvinyl)-D-glucosamine. Phosphoenolpyruvate + UDP-N-acetyl-alpha-D-glucosamine <=> UDP-N-acetyl-3-(1-carboxyvinyl)-D-glucosamine + Orthophosphate (R00660, EC 2.5.1.7). Catalysed by UDP-N-acetylglucosamine 1-carboxyvinyltransferase: murA (Spb1_18560).
6) UDP-N-acetyl-3-(1-carboxyvinyl)-D-glucosamine <=> UDP-N-acetylmuramate. UDP-N-acetylmuramate + NAD+ <=> UDP-N-acetyl-3-(1-carboxyvinyl)-D-glucosamine + NADH + H+ (R03191, EC 1.3.1.98). Catalysed by UDP-N-acetylmuramate dehydrogenase: murB (Spb1_07780). Alternatively: UDP-N-acetylmuramate + NADP+ <=> UDP-N-acetyl-3-(1-carboxyvinyl)-D-glucosamine + NADPH + H+ (R03192, EC 1.3.1.98). Catalysed by UDP-N-acetylmuramate dehydrogenase: murB.

[Reaction sequence 51 (genes listed for only part of it)]
1) Glycine <=> L-Serine. 5,10-Methylenetetrahydrofolate + Glycine + H2O <=> Tetrahydrofolate + L-Serine (R00945, EC 2.1.2.1). Catalysed by glycine hydroxymethyltransferase: glyA (Spb1_29620).
2) L-Serine <=> Hydroxypyruvate. Reaction R00588. No gene is listed for this step.
3) Hydroxypyruvate <=> D-Glycerate. Reaction R01388. No gene is listed for this step.
4) D-Glycerate <=> 2-Phospho-D-glycerate. D-Glycerate + ATP <=> 2-Phospho-D-glycerate + ADP (R08572, EC 2.7.1.165). Catalysed by glycerate 2-kinase: ttuD (Spb1_26760).
5) 2-Phospho-D-glycerate <=> Phosphoenolpyruvate. Reaction R00658 (eno), as in step 9 of reaction sequence 5.
6) Phosphoenolpyruvate <=> Oxaloacetate. Reaction R00345 (ppc), as in step 3 of reaction sequence 46.
7) Oxaloacetate <=> (S)-Malate. Reaction R00342 (mdh), as in step 10 of reaction sequence 7.
8) (S)-Malate <=> L-Malyl-CoA. Reaction R01256. No gene is listed for this step.
9) L-Malyl-CoA <=> Glyoxylate. Reaction R00473. No gene is listed for this step.
10) Glyoxylate <=> Glycine. Reaction R00588. No gene is listed for this step.

[Reaction sequence 52 (genes listed for only part of it)]
1) D-Erythrose 4-phosphate <=> 4-Phospho-D-erythronate. Reaction R01825. No gene is listed for this step.
2) 4-Phospho-D-erythronate <=> 2-Oxo-3-hydroxy-4-phosphobutanoate. Reaction R04210. No gene is listed for this step.
3) 2-Oxo-3-hydroxy-4-phosphobutanoate <=> O-Phospho-4-hydroxy-L-threonine. O-Phospho-4-hydroxy-L-threonine + 2-Oxoglutarate <=> 2-Oxo-3-hydroxy-4-phosphobutanoate + L-Glutamate (R05085, EC 2.6.1.52). Catalysed by phosphoserine aminotransferase: serC (Spb1_25940).
4) O-Phospho-4-hydroxy-L-threonine <=> 2-Amino-3-oxo-4-phosphonooxybutyrate. O-Phospho-4-hydroxy-L-threonine + NAD+ <=> 2-Amino-3-oxo-4-phosphonooxybutyrate + NADH + H+ (R05681, EC 1.1.1.262). Catalysed by 4-hydroxythreonine-4-phosphate dehydrogenase: pdxA (Spb1_19910).
5) 2-Amino-3-oxo-4-phosphonooxybutyrate <=> 3-Amino-2-oxopropyl phosphate. 2-Amino-3-oxo-4-phosphonooxybutyrate <=> 3-Amino-2-oxopropyl phosphate + CO2 (R07406, EC 1.1.1.262). Catalysed by 4-hydroxythreonine-4-phosphate dehydrogenase: pdxA.
6) 3-Amino-2-oxopropyl phosphate <=> Pyridoxine phosphate. 3-Amino-2-oxopropyl phosphate + 1-Deoxy-D-xylulose 5-phosphate <=> Pyridoxine phosphate + Orthophosphate + 2 H2O (R05838, EC 2.6.99.2). Catalysed by pyridoxine 5-phosphate synthase: pdxJ (Spb1_30950).
7) Pyridoxine phosphate <=> Pyridoxal phosphate. Pyridoxine phosphate + Oxygen <=> Hydrogen peroxide + Pyridoxal phosphate (R00278, EC 1.4.3.5). Catalysed by pyridoxamine 5'-phosphate oxidase: Spb1_05830.

[Reaction sequence 53 (genes listed for only part of it)]
1) UDP <=> dUDP. Reaction R02018 (nrdJ), as in step 7 of reaction sequence 45.
2) dUDP <=> dUTP. Reaction R02331 (ndk), as in step 8 of reaction sequence 45.
3) dUTP <=> dUMP. Reaction R02100. No gene is listed for this step.
4) dUMP <=> dTMP. 5,10-Methylenetetrahydrofolate + dUMP + NADPH + H+ <=> Tetrahydrofolate + dTMP + NADP+ (R06613, EC 2.1.1.148). Catalysed by thymidylate synthase (FAD): thyX (Spb1_07750).
5) dTMP <=> dTDP. ATP + dTMP <=> ADP + dTDP (R02094, EC 2.7.4.9). Catalysed by dTMP kinase: tmk (Spb1_29840).
6) dTDP <=> dTTP. ATP + dTDP <=> ADP + dTTP (R02093, EC 2.7.4.6). Catalysed by nucleoside-diphosphate kinase: ndk.

[Reaction sequence 54 (genes listed for only part of it)]
1) Chorismate <=> 3-[(1-Carboxyvinyl)oxy]benzoate. Chorismate <=> 3-[(1-Carboxyvinyl)oxy]benzoate + H2O (R10666, EC 4.2.1.151). Catalysed by chorismate dehydratase: mqnA (Spb1_35770).
2) 3-[(1-Carboxyvinyl)oxy]benzoate <=> 6-Amino-6-deoxyfutalosine. S-Adenosyl-L-methionine + 3-[(1-Carboxyvinyl)oxy]benzoate + H2O <=> 6-Amino-6-deoxyfutalosine + L-Methionine + HCO3- (R10667, EC 2.5.1.120). Catalysed by aminodeoxyfutalosine synthase: mqnE_1 (Spb1_08680).
3) 6-Amino-6-deoxyfutalosine <=> Futalosine. 6-Amino-6-deoxyfutalosine + H2O <=> Futalosine + Ammonia (R10695, EC 3.5.4.40). Catalysed by aminodeoxyfutalosine deaminase: Spb1_39160.
4) Futalosine <=> Dehypoxanthine futalosine. Reaction R08587. No gene is listed for this step.
5) Dehypoxanthine futalosine <=> Cyclic dehypoxanthine futalosine. Dehypoxanthine futalosine + S-Adenosyl-L-methionine <=> Cyclic dehypoxanthine futalosine + 5'-Deoxyadenosine + L-Methionine (R08588, EC 1.21.98.1). Catalysed by cyclic dehypoxanthinyl futalosine synthase: mqnE_2 (Spb1_35780).
6) Cyclic dehypoxanthine futalosine <=> 1,4-Dihydroxy-6-naphthoate. Cyclic dehypoxanthine futalosine <=> 1,4-Dihydroxy-6-naphthoate + Glycerone (R08589, EC 4.1.99.29). Catalysed by 5,8-dihydroxy-2-naphthoate synthase: mqnD (Spb1_28170).

[Reaction sequence 55 (genes listed for only part of it)]
1) Sulfur-carrier protein <=> Adenylyl-[sulfur-carrier protein]. Reaction R07459. No gene is listed for this step.
2) Adenylyl-[sulfur-carrier protein] <=> Thiocarboxy-[sulfur-carrier protein]. Reaction R07461. No gene is listed for this step.
3) New starting compound: Glycine <=> Iminoglycine. Glycine + Oxygen <=> Iminoglycine + Hydrogen peroxide (R07463, EC 1.4.3.19). Catalysed by glycine oxidase: hcnC (Spb1_29470).
4) 1-Deoxy-D-xylulose 5-phosphate + Iminoglycine + Thiocarboxy-[sulfur-carrier protein] <=> 2-[(2R,5Z)-2-Carboxy-4-methylthiazol-5(2H)-ylidene]ethyl phosphate. 1-Deoxy-D-xylulose 5-phosphate + Iminoglycine + Thiocarboxy-[sulfur-carrier protein] <=> 2-[(2R,5Z)-2-Carboxy-4-methylthiazol-5(2H)-ylidene]ethyl phosphate + Sulfur-carrier protein + 2 H2O (R10247, EC 2.8.1.10). Catalysed by thiazole synthase: thiG (Spb1_01330).
5) 2-[(2R,5Z)-2-Carboxy-4-methylthiazol-5(2H)-ylidene]ethyl phosphate <=> 2-(2-Carboxy-4-methylthiazol-5-yl)ethyl phosphate. Reaction R09977. No gene is listed for this step.
6) New starting compound: Aminoimidazole ribotide <=> 4-Amino-2-methyl-5-(phosphooxymethyl)pyrimidine. Aminoimidazole ribotide + S-Adenosyl-L-methionine <=> 4-Amino-2-methyl-5-(phosphooxymethyl)pyrimidine + 5'-Deoxyadenosine + L-Methionine + Formate + CO (R03472, EC 4.1.99.17). Catalysed by phosphomethylpyrimidine synthase: thiC (Spb1_25920).
7) 4-Amino-2-methyl-5-(phosphooxymethyl)pyrimidine <=> 4-Amino-5-hydroxymethyl-2-methylpyrimidine diphosphate. Reaction R04509. No gene is listed for this step.
8) 4-Amino-5-hydroxymethyl-2-methylpyrimidine diphosphate + 2-(2-Carboxy-4-methylthiazol-5-yl)ethyl phosphate <=> Thiamin monophosphate. 4-Amino-5-hydroxymethyl-2-methylpyrimidine diphosphate + 2-(2-Carboxy-4-methylthiazol-5-yl)ethyl phosphate <=> Thiamin monophosphate + Diphosphate + CO2 (R10712, EC 2.5.1.3). Catalysed by thiamine-phosphate pyrophosphorylase: thiE (Spb1_13870).
9) Thiamin monophosphate <=> Thiamin diphosphate. ATP + Thiamin monophosphate <=> ADP + Thiamin diphosphate (R00617, EC 2.7.4.16). Catalysed by thiamine-monophosphate kinase: thiL (Spb1_19020).

[Reaction sequence 56 (genes listed for only part of it)]
1) Oxaloacetate + Propanoyl-CoA <=> 2-Methylcitrate. 2-Methylcitrate + CoA <=> Propanoyl-CoA + Oxaloacetate + H2O (R00931, EC 2.3.3.5). Catalysed by 2-methylcitrate synthase: citZ, prpC.
2) 2-Methylcitrate <=> 2-Methyl-trans-aconitate. Reaction R11263. No gene is listed for this step.
3) 2-Methyl-trans-aconitate <=> (Z)-But-2-ene-1,2,3-tricarboxylate. Reaction R11264. No gene is listed for this step.
4) (Z)-But-2-ene-1,2,3-tricarboxylate <=> (2S,3R)-3-Hydroxybutane-1,2,3-tricarboxylate. (2S,3R)-3-Hydroxybutane-1,2,3-tricarboxylate <=> (Z)-But-2-ene-1,2,3-tricarboxylate + H2O (R04425, EC 4.2.1.99). Catalysed by aconitate hydratase A / 2-methylisocitrate dehydratase: acn.
5) (2S,3R)-3-Hydroxybutane-1,2,3-tricarboxylate <=> Succinate. Reaction R00409. No gene is listed for this step.
6) Succinate <=> Fumarate. Reaction R02164 (frdA, frdB, Spb1_32370), as in step 8 of reaction sequence 7.
7) Fumarate <=> (S)-Malate. Reaction R01082 (fumC), as in step 9 of reaction sequence 7.
8) (S)-Malate <=> Oxaloacetate. Reaction R00342 (mdh), as in step 10 of reaction sequence 7.

[Reaction sequence 57 (genes listed for only part of it)]
1) Pimeloyl-[acyl-carrier protein] <=> 8-Amino-7-oxononanoate. Pimeloyl-[acyl-carrier protein] + L-Alanine <=> 8-Amino-7-oxononanoate + Acyl-carrier protein + CO2 (R10124, EC 2.3.1.47). Catalysed by 8-amino-7-oxononanoate synthase: bioF (Spb1_22770).
2) New starting compound: Pimeloyl-CoA <=> 8-Amino-7-oxononanoate. Pimeloyl-CoA + L-Alanine <=> 8-Amino-7-oxononanoate + CoA + CO2 (R03210, EC 2.3.1.47). Catalysed by 8-amino-7-oxononanoate synthase: bioF.
3) 8-Amino-7-oxononanoate <=> 7,8-Diaminononanoate. Reaction R03231. No gene is listed for this step.

The pathway described above: Metabolic pathways - Planctopirus ephydatiae
KEGG pathway peh01100
